AGORA 1.03 Bifidobacterium longum DJO10A: Fatty acid synthesis
Organism: Bifidobacterium longum DJO10A
107 reactions and 6 genes.

reaction | equation | compartment | EC | gene rule | PMID
3OAR10M11: 10-methyl-3-oxo-undecanoyl-ACPNADP+ oxidoreductase | 10-methyl-3-oxo-undecanoyl-ACP + H+ + NADPH <-> 10-methyl-3-hydroxy-undecanoyl-ACP + NADP+ | cytosol | - | 6666666.58915.peg.1350 | -
3OAR12M13: 12-methyl-3-oxo-tridecanoyl-ACPNADP+ oxidoreductase | 12-methyl-3-oxo-tridecanoyl-ACP + H+ + NADPH <-> 12-methyl-3-hydroxy-tridecanoyl-ACP + NADP+ | cytosol | - | 6666666.58915.peg.1350 | -
3OAR14M15: 14-methyl-3-oxo-pentadecanoyl-ACPNADP+ oxidoreductase | 14-methyl-3-oxo-pentadecanoyl-ACP + H+ + NADPH <-> 14-methyl-3-hydroxy-pentadecanoyl-ACP + NADP+ | cytosol | - | 6666666.58915.peg.1350 | -
3OAR4M5: 4-methyl-3-oxo-pentanoyl-ACPNADP+ oxidoreductase | 4-methyl-3-oxo-pentanoyl-ACP + H+ + NADPH <-> 4-methyl-3-hydroxy-pentanoyl-ACP + NADP+ | cytosol | - | 6666666.58915.peg.1350 | -
3OAR6M7: 6-methyl-3-oxo-heptanoyl-ACPNADP+ oxidoreductase | 6-methyl-3-oxo-heptanoyl-ACP + H+ + NADPH <-> 6-methyl-3-hydroxy-heptanoyl-ACP + NADP+ | cytosol | - | 6666666.58915.peg.1350 | -
3OAR8M9: 8-methyl-3-oxo-nonanoyl-ACPNADP+ oxidoreductase | 8-methyl-3-oxo-nonanoyl-ACP + H+ + NADPH <-> 8-methyl-3-hydroxy-nonanoyl-ACP + NADP+ | cytosol | - | 6666666.58915.peg.1350 | -
3OAS3M4: 3-methylbutanoyl-ACPmalonyl-[acyl-carrier-protein] C-acyltransferase (decarboxylating) | 3-methylbutanoyl-ACP,isovaleryl-ACP + H+ + Malonyl-[acyl-carrier protein] -> 5-methyl-3-oxo-hexanoyl-ACP + acyl carrier protein + CO2 | cytosol | - | - | -
3OAR5M6: 5-methyl-3-oxo-hexanoyl-ACPNADP+ oxidoreductase | 5-methyl-3-oxo-hexanoyl-ACP + H+ + NADPH <-> 5-methyl-3-hydroxy-hexanoyl-ACP + NADP+ | cytosol | - | 6666666.58915.peg.1350 | -
3HAD5M6: 5-methyl-3-hydroxy-hexanoyl-ACP hydro-lyase | 5-methyl-3-hydroxy-hexanoyl-ACP -> 5-methyl-trans-hex-2-enoyl-ACP + H2O | cytosol | - | - | -
EAR5M6: 5mthex2eACP[c][e]:nad[c]P+ oxidoreductase (A-specific) | 5-methyl-trans-hex-2-enoyl-ACP + H+ + NADPH -> 5-methyl-hexanoyl-ACP + NADP+ | cytosol | - | - | -
3OAS5M6: 5-methyl-hexanoyl-ACPmalonyl-[acyl-carrier-protein] C-acyltransferase (decarboxylating) | 5-methyl-hexanoyl-ACP + H+ + Malonyl-[acyl-carrier protein] -> 7-methyl-3-oxo-octanoyl-ACP + acyl carrier protein + CO2 | cytosol | - | - | -
3OAR7M8: 7-methyl-3-oxo-octanoyl-ACPNADP+ oxidoreductase | 7-methyl-3-oxo-octanoyl-ACP + H+ + NADPH <-> 7-methyl-3-hydroxy-octanoyl-ACP + NADP+ | cytosol | - | 6666666.58915.peg.1350 | -
3HAD7M8: 7-methyl-3-hydroxy-octanoyl-ACP hydro-lyase | 7-methyl-3-hydroxy-octanoyl-ACP -> 7-methyl-trans-oct-2-enoyl-ACP + H2O | cytosol | - | - | -
EAR7M8x: 7-methyl-trans-oct-2-enoyl-ACPNAD+ oxidoreductase (A-specific) | 7-methyl-trans-oct-2-enoyl-ACP + H+ + NADH -> 7-methyl-octanoyl-ACP + NAD+ | cytosol | - | - | -
3OAS7M8: 7-methyl-octanoyl-ACPmalonyl-[acyl-carrier-protein] C-acyltransferase (decarboxylating) | 7-methyl-octanoyl-ACP + H+ + Malonyl-[acyl-carrier protein] -> 9-methyl-3-oxo-decanoyl-ACP + acyl carrier protein + CO2 | cytosol | - | - | -
3OAR9M10: 9-methyl-3-oxo-decanoyl-ACPNADP+ oxidoreductase | 9-methyl-3-oxo-decanoyl-ACP + H+ + NADPH <-> 9-methyl-3-hydroxy-decanoyl-ACP + NADP+ | cytosol | - | 6666666.58915.peg.1350 | -
3HAD9M10: 9-methyl-3-hydroxy-decanoyl-ACP hydro-lyase | 9-methyl-3-hydroxy-decanoyl-ACP -> 9-methyl-trans-dec-2-enoyl-ACP + H2O | cytosol | - | - | -
EAR9M10: 9mtdec2eACP[c][e]:nad[c]P+ oxidoreductase (A-specific | 9-methyl-trans-dec-2-enoyl-ACP + H+ + NADPH -> 9-methyl-decanoyl-ACP + NADP+ | cytosol | - | - | -
3OAS9M10: 9-methyl-decanoyl-ACPmalonyl-[acyl-carrier-protein] C-acyltransferase (decarboxylating) | 9-methyl-decanoyl-ACP + H+ + Malonyl-[acyl-carrier protein] -> 11-methyl-3-oxo-dodecanoyl-ACP + acyl carrier protein + CO2 | cytosol | - | - | -
3OAR11M12: 11-methyl-3-oxo-dodecanoyl-ACPNADP+ oxidoreductase | 11-methyl-3-oxo-dodecanoyl-ACP + H+ + NADPH <-> 11-methyl-3-hydroxy-dodecanoyl-ACP + NADP+ | cytosol | - | 6666666.58915.peg.1350 | -
3HAD11M12: 11-methyl-3-hydroxy-dodecanoyl-ACP hydro-lyase | 11-methyl-3-hydroxy-dodecanoyl-ACP -> 11-methyl-trans-dodec-2-enoyl-ACP + H2O | cytosol | - | - | -
EAR11M12x: 11-methyl-trans-dodec-2-enoyl-ACPNAD+ oxidoreductase (A-specific) | 11-methyl-trans-dodec-2-enoyl-ACP + H+ + NADH -> 11-methyl-dodecanoyl-ACP + NAD+ | cytosol | - | - | -
3OAS11M12: 11-methyl-dodecanoyl-ACPmalonyl-[acyl-carrier-protein] C-acyltransferase (decarboxylating) | 11-methyl-dodecanoyl-ACP + H+ + Malonyl-[acyl-carrier protein] -> 13-methyl-3-oxo-tetra-decanoyl-ACP + acyl carrier protein + CO2 | cytosol | - | - | -
3OAR13M14: 13-methyl-3-oxo-tetra-decanoyl-ACPNADP+ oxidoreductase | 13-methyl-3-oxo-tetra-decanoyl-ACP + H+ + NADPH <-> 13-methyl-3-hydroxy-tetra-decanoyl-ACP + NADP+ | cytosol | - | 6666666.58915.peg.1350 | -
3HAD13M14: 13-methyl-3-hydroxy-tetra-decanoyl-ACP hydro-lyase | 13-methyl-3-hydroxy-tetra-decanoyl-ACP -> 13-methyl-trans-tetra-dec-2-enoyl-ACP + H2O | cytosol | - | - | -
EAR13M14: 13mtmrs2eACP[c][e]:nad[c]P+ oxidoreductase (A-specific) | 13-methyl-trans-tetra-dec-2-enoyl-ACP + H+ + NADPH -> 13-methyl-tetra-decanoyl-ACP + NADP+ | cytosol | - | - | -
3OAS13M14: 13-methyl-tetra-decanoyl-ACPmalonyl-[acyl-carrier-protein] C-acyltransferase (decarboxylating) | 13-methyl-tetra-decanoyl-ACP + H+ + Malonyl-[acyl-carrier protein] -> 15-methyl-3-oxo-hexa-decanoyl-ACP + acyl carrier protein + CO2 | cytosol | - | - | -
3OAR15M16: 15-methyl-3-oxo-hexa-decanoyl-ACPNADP+ oxidoreductase | 15-methyl-3-oxo-hexa-decanoyl-ACP + H+ + NADPH <-> 15-methyl-3-hydroxy-hexa-decanoyl-ACP + NADP+ | cytosol | - | 6666666.58915.peg.1350 | -
3HAD15M16: 15-methyl-3-hydroxy-hexa-decanoyl-ACP hydro-lyase | 15-methyl-3-hydroxy-hexa-decanoyl-ACP -> 15-methyl-trans-hexa-dec-2-enoyl-ACP + H2O | cytosol | - | - | -
EAR15M16x: 15-methyl-trans-hexa-dec-2-enoyl-ACPNAD+ oxidoreductase (A-specific) | 15-methyl-trans-hexa-dec-2-enoyl-ACP + H+ + NADH -> 15-methyl-hexa-decanoyl-ACP + NAD+ | cytosol | - | - | -
AACPS7: acyl-[acyl-carrier-protein] synthetase  (n-C12:0) | acyl carrier protein + ATP + laurate -> AMP + Dodecanoyl-ACP (n-C12:0ACP) + Diphosphate | cytosol | 6.2.1. | - | -
3OAS140: 3-oxoacyl-[acyl-carrier-protein] synthase (n-C14:0) | Dodecanoyl-ACP (n-C12:0ACP) + H+ + Malonyl-[acyl-carrier protein] -> 3-Oxotetradecanoyl-[acyl-carrier protein] + acyl carrier protein + CO2 | cytosol | 2.3.1.86 | - | -
3OAR140: 3-oxoacyl-[acyl-carrier-protein] reductase (n-C14:0) | 3-Oxotetradecanoyl-[acyl-carrier protein] + H+ + NADPH <-> (R)-3-Hydroxytetradecanoyl-[acyl-carrier protein] + NADP+ | cytosol | 1.1.1.100, 2.3.1.-, 2.3.1.85 | 6666666.58915.peg.1350 | -
3HAD140: 3-hydroxyacyl-[acyl-carrier-protein] dehydratase (n-C14:0) | (R)-3-Hydroxytetradecanoyl-[acyl-carrier protein] -> H2O + trans-Tetradec-2-enoyl-[acyl-carrier protein] | cytosol | 2.3.1.-, 2.3.1.85, 2.3.1.86 | - | -
EAR140x: enoyl-[acyl-carrier-protein] reductase (NADH) (n-C14:0) | H+ + NADH + trans-Tetradec-2-enoyl-[acyl-carrier protein] -> Myristoyl-ACP (n-C14:0ACP) + NAD+ | cytosol | 2.3.1.- | - | -
3OAS160: 3-oxoacyl-[acyl-carrier-protein] synthase (n-C16:0) | H+ + Malonyl-[acyl-carrier protein] + Myristoyl-ACP (n-C14:0ACP) -> 3-Oxohexadecanoyl-[acyl-carrier protein] + acyl carrier protein + CO2 | cytosol | 2.3.1.86 | - | -
3OAR160: 3-oxoacyl-[acyl-carrier-protein] reductase (n-C16:0) | 3-Oxohexadecanoyl-[acyl-carrier protein] + H+ + NADPH <-> R-3-hydroxypalmitoyl-[acyl-carrier protein] + NADP+ | cytosol | 1.1.1.100, 2.3.1.-, 2.3.1.85 | 6666666.58915.peg.1350 | -
3HAD160: 3-hydroxyacyl-[acyl-carrier-protein] dehydratase (n-C16:0) | R-3-hydroxypalmitoyl-[acyl-carrier protein] -> H2O + trans-Hexadec-2-enoyl-[acyl-carrier protein] | cytosol | 2.3.1.-, 2.3.1.85, 2.3.1.86 | - | -
EAR160x: enoyl-[acyl-carrier-protein] reductase (NADH) (n-C16:0) | H+ + NADH + trans-Hexadec-2-enoyl-[acyl-carrier protein] -> NAD+ + Palmitoyl-ACP (n-C16:0ACP) | cytosol | 1.3.1.9 | - | -
3OAS180: 3-oxoacyl-[acyl-carrier-protein] synthase (n-C18:0) | H+ + Malonyl-[acyl-carrier protein] + Palmitoyl-ACP (n-C16:0ACP) -> 3-Oxooctadecanoyl-[acyl-carrier protein] + acyl carrier protein + CO2 | cytosol | 2.3.1.41 | - | -
3OAR180: 3-oxoacyl-[acyl-carrier-protein] reductase (n-C18:0) | 3-Oxooctadecanoyl-[acyl-carrier protein] + H+ + NADPH <-> (R)-3-Hydroxyoctadecanoyl-[acyl-carrier protein] + NADP+ | cytosol | 1.1.1.100 | 6666666.58915.peg.1350 | -
3HAD180: 3-hydroxyacyl-[acyl-carrier-protein] dehydratase (n-C18:0) | (R)-3-Hydroxyoctadecanoyl-[acyl-carrier protein] -> H2O + trans-octadec-2-enoyl-[acyl-carrier protein] | cytosol | 2.3.1.-, 4.2.1.-, 4.2.1.61 | - | -
EAR180x: enoyl-[acyl-carrier-protein] reductase (NADH) (n-C18:0) | H+ + NADH + trans-octadec-2-enoyl-[acyl-carrier protein] -> NAD+ + Octadecanoyl-ACP (n-C18:0ACP) | cytosol | 1.3.1.9 | - | -
3OAS4M3O6: 4-methyl-3-oxo-hexanoyl-ACPmalonyl-[acyl-carrier-protein] C-acyltransferase (decarboxylating) | 2-methylbutanoyl-ACP,2-methylbutyryl-ACP + H+ + Malonyl-[acyl-carrier protein] -> 4-methyl-3-oxo-hexanoyl-ACP + acyl carrier protein + CO2 | cytosol | - | - | -
3OAR4M6: 4-methyl-3-oxo-hexanoyl-ACPNADP+ oxidoreductase | 4-methyl-3-oxo-hexanoyl-ACP + H+ + NADPH <-> 4-methyl-3-hydroxy-hexanoyl-ACP + NADP+ | cytosol | - | 6666666.58915.peg.1350 | -
3HAD4M6: 4-methyl-3-hydroxy-hexanoyl-ACP hydro-lyase | 4-methyl-3-hydroxy-hexanoyl-ACP -> 4-methyl-trans-hex-2-enoyl-ACP + H2O | cytosol | - | - | -
EAR4M6x: 4-methyl-trans-hex-2-enoyl-ACPNAD+ oxidoreductase (A-specific) | 4-methyl-trans-hex-2-enoyl-ACP + H+ + NADH -> 4-methyl-hexanoyl-ACP + NAD+ | cytosol | - | - | -
3OAS4M6: 4-methyl-hexanoyl-ACPmalonyl-[acyl-carrier-protein] C-acyltransferase (decarboxylating) | 4-methyl-hexanoyl-ACP + H+ + Malonyl-[acyl-carrier protein] -> 6-methyl-3-oxo-octanoyl-ACP + acyl carrier protein + CO2 | cytosol | - | - | -
3OAR6M8: 6-methyl-3-oxo-octanoyl-ACPNADP+ oxidoreductase | 6-methyl-3-oxo-octanoyl-ACP + H+ + NADPH <-> 6-methyl-3-hydroxy-octanoyl-ACP + NADP+ | cytosol | - | 6666666.58915.peg.1350 | -
3HAD6M8: 6-methyl-3-hydroxy-octanoyl-ACP hydro-lyase | 6-methyl-3-hydroxy-octanoyl-ACP -> 6-methyl-trans-oct-2-enoyl-ACP + H2O | cytosol | - | - | -
EAR6M8x: 6-methyl-trans-oct-2-enoyl-ACPNAD+ oxidoreductase (A-specific) | 6-methyl-trans-oct-2-enoyl-ACP + H+ + NADH -> 6-methyl-octanoyl-ACP + NAD+ | cytosol | - | - | -
3OAS6M8: 6-methyl-octanoyl-ACPmalonyl-[acyl-carrier-protein] C-acyltransferase (decarboxylating) | 6-methyl-octanoyl-ACP + H+ + Malonyl-[acyl-carrier protein] -> 8-methyl-3-oxo-decanoyl-ACP + acyl carrier protein + CO2 | cytosol | - | - | -
3OAR8M10: 8-methyl-3-oxo-decanoyl-ACPNADP+ oxidoreductase | 8-methyl-3-oxo-decanoyl-ACP + H+ + NADPH <-> 8-methyl-3-hydroxy-decanoyl-ACP + NADP+ | cytosol | - | 6666666.58915.peg.1350 | -
3HAD8M10: 8-methyl-3-hydroxy-decanoyl-ACP hydro-lyase | 8-methyl-3-hydroxy-decanoyl-ACP -> 8-methyl-trans-dec-2-enoyl-ACP + H2O | cytosol | - | - | -
EAR8M10x: 8-methyl-trans-dec-2-enoyl-ACPNAD+ oxidoreductase (A-specific) | 8-methyl-trans-dec-2-enoyl-ACP + H+ + NADH -> 8-methyl-decanoyl-ACP + NAD+ | cytosol | - | - | -
3OAS8M10: 8-methyl-decanoyl-ACPmalonyl-[acyl-carrier-protein] C-acyltransferase (decarboxylating) | 8-methyl-decanoyl-ACP + H+ + Malonyl-[acyl-carrier protein] -> 10-methyl-3-oxo-dodecanoyl-ACP + acyl carrier protein + CO2 | cytosol | - | - | -
3OAR10M12: 10-methyl-3-oxo-dodecanoyl-ACPNADP+ oxidoreductase | 10-methyl-3-oxo-dodecanoyl-ACP + H+ + NADPH <-> 10-methyl-3-hydroxy-dodecanoyl-ACP + NADP+ | cytosol | - | 6666666.58915.peg.1350 | -
3HAD10M12: 10-methyl-3-hydroxy-dodecanoyl-ACP hydro-lyase | 10-methyl-3-hydroxy-dodecanoyl-ACP -> 10-methyl-trans-dodec-2-enoyl-ACP + H2O | cytosol | - | - | -
EAR10M12: 10mtddec2eACP[c][e]:nad[c]P+ oxidoreductase (A-specific) | 10-methyl-trans-dodec-2-enoyl-ACP + H+ + NADPH -> 10-methyl-dodecanoyl-ACP + NADP+ | cytosol | - | - | -
3OAS10M12: 10-methyl-dodecanoyl-ACPmalonyl-[acyl-carrier-protein] C-acyltransferase (decarboxylating) | 10-methyl-dodecanoyl-ACP + H+ + Malonyl-[acyl-carrier protein] -> 12-methyl-3-oxo-tetra-decanoyl-ACP + acyl carrier protein + CO2 | cytosol | - | - | -
3OAR12M14: 12-methyl-3-oxo-tetra-decanoyl-ACPNADP+ oxidoreductase | 12-methyl-3-oxo-tetra-decanoyl-ACP + H+ + NADPH <-> 12-methyl-3-hydroxy-tetra-decanoyl-ACP + NADP+ | cytosol | - | 6666666.58915.peg.1350 | -
3HAD12M14: 12-methyl-3-hydroxy-tetra-decanoyl-ACP hydro-lyase | 12-methyl-3-hydroxy-tetra-decanoyl-ACP -> 12-methyl-trans-tetra-dec-2-enoyl-ACP + H2O | cytosol | - | - | -
EAR12M14: 12mtmrs2eACP[c][e]:nad[c]P+ oxidoreductase (A-specific) | 12-methyl-trans-tetra-dec-2-enoyl-ACP + H+ + NADPH -> 12-methyl-tetra-decanoyl-ACP + NADP+ | cytosol | - | - | -
3OAS12M14: 12-methyl-tetra-decanoyl-ACPmalonyl-[acyl-carrier-protein] C-acyltransferase (decarboxylating) | 12-methyl-tetra-decanoyl-ACP + H+ + Malonyl-[acyl-carrier protein] -> 14-methyl-3-oxo-hexa-decanoyl-ACP + acyl carrier protein + CO2 | cytosol | - | - | -
3OAR14M16: 14-methyl-3-oxo-hexa-decanoyl-ACPNADP+ oxidoreductase | 14-methyl-3-oxo-hexa-decanoyl-ACP + H+ + NADPH <-> 14-methyl-3-hydroxy-hexa-decanoyl-ACP + NADP+ | cytosol | - | 6666666.58915.peg.1350 | -
3HAD14M16: 14-methyl-3-hydroxy-hexa-decanoyl-ACP hydro-lyase | 14-methyl-3-hydroxy-hexa-decanoyl-ACP -> 14-methyl-trans-hexa-dec-2-enoyl-ACP + H2O | cytosol | - | - | -
EAR14M16x: 14-methyl-trans-hexa-dec-2-enoyl-ACPNAD+ oxidoreductase (A-specific) | 14-methyl-trans-hexa-dec-2-enoyl-ACP + H+ + NADH -> 14-methyl-hexa-decanoyl-ACP + NAD+ | cytosol | - | - | -
FACOAL140: fatty-acid--CoA ligase (tetradecanoate) | ATP + CoA + tetradecanoate (n-C14:0) <-> AMP + Diphosphate + Tetradecanoyl-CoA (n-C14:0CoA) | cytosol | - | 6666666.58915.peg.429 or 6666666.58915.peg.1051 or 6666666.58915.peg.1984 or 6666666.58915.peg.625 | -
FACOAL160: fatty-acid--CoA ligase (hexadecanoate) | ATP + CoA + Hexadecanoate (n-C16:0) <-> AMP + Palmitoyl-CoA (n-C16:0CoA) + Diphosphate | cytosol | 6.2.1.3 | 6666666.58915.peg.429 or 6666666.58915.peg.1051 or 6666666.58915.peg.1984 or 6666666.58915.peg.625 | -
FACOAL161: Fatty-Acid- Coenzyme A Ligase (Hexadecenoate) | ATP + CoA + Hexadecenoate (n-C16:1) <-> AMP + Hexadecenoyl-CoA (n-C16:1CoA) + Diphosphate | cytosol | - | 6666666.58915.peg.429 or 6666666.58915.peg.1051 or 6666666.58915.peg.1984 or 6666666.58915.peg.625 | -
FACOAL180: fatty-acid--CoA ligase (octadecanoate) | ATP + CoA + octadecanoate (n-C18:0) <-> AMP + Diphosphate + Stearoyl-CoA (n-C18:0CoA) | cytosol | 6.2.1.3 | 6666666.58915.peg.429 or 6666666.58915.peg.1051 or 6666666.58915.peg.1984 or 6666666.58915.peg.625 | -
FACOAL181: fatty-acid--CoA ligase (octadecenoate) | ATP + CoA + octadecenoate (n-C18:1) <-> AMP + Octadecenoyl-CoA (n-C18:1CoA) + Diphosphate | cytosol | - | 6666666.58915.peg.429 or 6666666.58915.peg.1051 or 6666666.58915.peg.1984 or 6666666.58915.peg.625 | -
FACOALAI15: fatty-acid--CoA ligase (ANTEISO15) | ATP + CoA + Fatty acid (Anteiso-C15:0) <-> fa4coa,Anteiso-C15:0 CoA Anteisopentadecanoyl-CoA + AMP + Diphosphate | cytosol | - | 6666666.58915.peg.429 or 6666666.58915.peg.1051 or 6666666.58915.peg.1984 or 6666666.58915.peg.625 | -
FACOALAI17: fatty-acid--CoA ligase (ANTEISO17) | ATP + CoA + Fatty acid (Anteiso-C17:0) <-> fa12coa,Anteiso-C17:0 CoA Anteisoheptadecanoyl-CoA + AMP + Diphosphate | cytosol | - | 6666666.58915.peg.429 or 6666666.58915.peg.1051 or 6666666.58915.peg.1984 or 6666666.58915.peg.625 | -
FACOALI14: fatty-acid--CoA ligase (ISO14) | ATP + CoA + Fatty acid (Iso-C14:0) <-> AMP + fa1coa,Iso-C14:0 CoA Isotetradecanoyl-CoA + Diphosphate | cytosol | - | 6666666.58915.peg.429 or 6666666.58915.peg.1051 or 6666666.58915.peg.1984 or 6666666.58915.peg.625 | -
FACOALI15: fatty-acid--CoA ligase (ISO15) | ATP + CoA + Fatty acid (Iso-C15:0) <-> AMP + fa3coa,Iso-C15:0 CoA Isopentadecanoyl-CoA + Diphosphate | cytosol | - | 6666666.58915.peg.429 or 6666666.58915.peg.1051 or 6666666.58915.peg.1984 or 6666666.58915.peg.625 | -
FACOALI16: fatty-acid--CoA ligase (ISO16) | ATP + CoA + Fatty acid (iso-C16:0) <-> AMP + fa6coa,Iso-C16:0 CoA Isohexadecanoyl-CoA + Diphosphate | cytosol | - | 6666666.58915.peg.429 or 6666666.58915.peg.1051 or 6666666.58915.peg.1984 or 6666666.58915.peg.625 | -
FACOALI17: fatty-acid--CoA ligase (ISO17) | ATP + CoA + Fatty acid (Iso-C17:0) <-> AMP + fa11coa, Iso-C17:0 CoA Isoheptadecanoyl-CoA + Diphosphate | cytosol | - | 6666666.58915.peg.429 or 6666666.58915.peg.1051 or 6666666.58915.peg.1984 or 6666666.58915.peg.625 | -
HACD1: 3-hydroxyacyl-CoA dehydrogenase (acetoacetyl-CoA) | Acetoacetyl-CoA + H+ + NADH <-> (S)-3-hydroxybutanoyl-CoA(4-) + NAD+ | cytosol | 1.1.1.35 | 6666666.58915.peg.94 | -
HACD2: 3-hydroxyacyl-CoA dehydrogenase (3-oxohexanoyl-CoA) | 3-Oxohexanoyl-CoA + H+ + NADH <-> (S)-3-Hydroxyhexanoyl-CoA + NAD+ | cytosol | 1.1.1.211, 1.1.1.35 | 6666666.58915.peg.94 | -
HACD3: 3-hydroxyacyl-CoA dehydrogenase (3-oxooctanoyl-CoA) | 3-Oxooctanoyl-CoA + H+ + NADH <-> (S)-3-Hydroxyoctanoyl-CoA + NAD+ | cytosol | 1.1.1.211, 1.1.1.35 | 6666666.58915.peg.94 | -
HACD4: 3-hydroxyacyl-CoA dehydrogenase (3-oxodecanoyl-CoA) | 3-Oxodecanoyl-CoA + H+ + NADH <-> (S)-3-Hydroxydecanoyl-CoA + NAD+ | cytosol | 1.1.1.211, 1.1.1.35 | 6666666.58915.peg.94 | -
HACD5: 3-hydroxyacyl-CoA dehydrogenase (3-oxododecanoyl-CoA) | 3-Oxododecanoyl-CoA + H+ + NADH <-> (S)-3-Hydroxydodecanoyl-CoA + NAD+ | cytosol | 1.1.1.211, 1.1.1.35 | 6666666.58915.peg.94 | -
HACD6: 3-hydroxyacyl-CoA dehydrogenase (3-oxotetradecanoyl-CoA) | 3-Oxotetradecanoyl-CoA + H+ + NADH <-> (S)-3-Hydroxytetradecanoyl-CoA + NAD+ | cytosol | 1.1.1.211, 1.1.1.35 | 6666666.58915.peg.94 | -
HACD7: 3-hydroxyacyl-CoA dehydrogenase (3-oxohexadecanoyl-CoA) | 3-oxopalmitoyl-CoA(4-) + H+ + NADH <-> (S)-3-Hydroxyhexadecanoyl-CoA + NAD+ | cytosol | 1.1.1.211, 1.1.1.35 | 6666666.58915.peg.94 | -
HACD9: 3-hydroxyacyl-CoA dehydrogenase (2-Methylacetoacetyl-CoA) | (2S,3S)-3-hydroxy-2-methylbutanoyl-CoA(4-) + NAD+ <-> 2-methylacetoacetyl-CoA(4-) + H+ + NADH | cytosol | 1.1.1.178, 1.1.1.35 | 6666666.58915.peg.94 | -
HADPCOADH3: 3-hydroxyadipyl-CoA dehydrogenase (NADH) | (3S)-3-Hydroxyadipyl-CoA + NAD+ -> H+ + NADH + 3-Oxoadipyl-CoA | cytosol | 1.1.1.157, 1.1.1.35 | 6666666.58915.peg.94 | -
KAS14: beta-ketoacyl-ACP synthase | Acetyl-ACP + H+ + Malonyl-[acyl-carrier protein] -> acyl carrier protein + Acetoacetyl-ACP + CO2 | cytosol | 2.3.1.-, 2.3.1.179, 2.3.1.180 | - | -
3OAR40: 3-oxoacyl-[acyl-carrier-protein] reductase (n-C4:0) | Acetoacetyl-ACP + H+ + NADPH <-> (3R)-3-Hydroxyacyl-[acyl-carrier protein] + NADP+ | cytosol | 1.1.1.100 | 6666666.58915.peg.1350 | -
3HAD40: 3-hydroxyacyl-[acyl-carrier-protein] dehydratase (n-C4:0) | (3R)-3-Hydroxyacyl-[acyl-carrier protein] -> But-2-enoyl-[acyl-carrier protein] + H2O | cytosol | 4.2.1.58 | - | -
EAR40x: enoyl-[acyl-carrier-protein] reductase (NADH) (n-C4:0) | But-2-enoyl-[acyl-carrier protein] + H+ + NADH -> Butyryl-ACP (n-C4:0ACP) + NAD+ | cytosol | 2.3.1.- | - | -
3OAS60: 3-oxoacyl-[acyl-carrier-protein] synthase (n-C6:0) | Butyryl-ACP (n-C4:0ACP) + H+ + Malonyl-[acyl-carrier protein] -> 3-Oxohexanoyl-[acyl-carrier protein] + acyl carrier protein + CO2 | cytosol | 2.3.1.86 | - | -
3OAR60: 3-oxoacyl-[acyl-carrier-protein] reductase (n-C6:0) | 3-Oxohexanoyl-[acyl-carrier protein] + H+ + NADPH <-> (R)-3-Hydroxyhexanoyl-[acyl-carrier protein] + NADP+ | cytosol | 1.1.1.100, 2.3.1.-, 2.3.1.85 | 6666666.58915.peg.1350 | -
3HAD60: 3-hydroxyacyl-[acyl-carrier-protein] dehydratase (n-C6:0) | (R)-3-Hydroxyhexanoyl-[acyl-carrier protein] -> H2O + trans-Hex-2-enoyl-[acyl-carrier protein] | cytosol | 2.3.1.-, 2.3.1.85, 2.3.1.86 | - | -
EAR60x: enoyl-[acyl-carrier-protein] reductase (NADH) (n-C6:0) | H+ + NADH + trans-Hex-2-enoyl-[acyl-carrier protein] -> Hexanoyl-ACP (n-C6:0ACP) + NAD+ | cytosol | 2.3.1.- | - | -
3OAS80: 3-oxoacyl-[acyl-carrier-protein] synthase (n-C8:0) | H+ + Hexanoyl-ACP (n-C6:0ACP) + Malonyl-[acyl-carrier protein] -> 3-Oxooctanoyl-[acyl-carrier protein] + acyl carrier protein + CO2 | cytosol | 2.3.1.86 | - | -
3OAR80: 3-oxoacyl-[acyl-carrier-protein] reductase (n-C8:0) | 3-Oxooctanoyl-[acyl-carrier protein] + H+ + NADPH <-> (R)-3-Hydroxyoctanoyl-[acyl-carrier protein] + NADP+ | cytosol | 1.1.1.100, 2.3.1.-, 2.3.1.85 | 6666666.58915.peg.1350 | -
3HAD80: 3-hydroxyacyl-[acyl-carrier-protein] dehydratase (n-C8:0) | (R)-3-Hydroxyoctanoyl-[acyl-carrier protein] -> H2O + trans-Oct-2-enoyl-[acyl-carrier protein] | cytosol | 2.3.1.-, 2.3.1.85, 2.3.1.86 | - | -
EAR80x: enoyl-[acyl-carrier-protein] reductase (NADH) (n-C8:0) | H+ + NADH + trans-Oct-2-enoyl-[acyl-carrier protein] -> NAD+ + Octanoyl-ACP (n-C8:0ACP) | cytosol | 2.3.1.- | - | -
3OAS100: 3-oxoacyl-[acyl-carrier-protein] synthase (n-C10:0) | H+ + Malonyl-[acyl-carrier protein] + Octanoyl-ACP (n-C8:0ACP) -> 3-Oxodecanoyl-[acyl-carrier protein] + acyl carrier protein + CO2 | cytosol | 2.3.1.86 | - | -
3OAR100: 3-oxoacyl-[acyl-carrier-protein] reductase (n-C10:0) | 3-Oxodecanoyl-[acyl-carrier protein] + H+ + NADPH <-> (R)-3-Hydroxydecanoyl-[acyl-carrier protein] + NADP+ | cytosol | 1.1.1.100, 2.3.1.-, 2.3.1.85 | 6666666.58915.peg.1350 | -
3HAD100: 3-hydroxyacyl-[acyl-carrier-protein] dehydratase (n-C10:0) | (R)-3-Hydroxydecanoyl-[acyl-carrier protein] -> H2O + trans-Dec-2-enoyl-[acyl-carrier protein] | cytosol | 2.3.1.-, 2.3.1.85, 2.3.1.86 | - | -
EAR100x: enoyl-[acyl-carrier-protein] reductase (NADH) (n-C10:0) | H+ + NADH + trans-Dec-2-enoyl-[acyl-carrier protein] -> Decanoyl-ACP (n-C10:0ACP) + NAD+ | cytosol | 2.3.1.- | - | -
3OAS120: 3-oxoacyl-[acyl-carrier-protein] synthase (n-C12:0) | Decanoyl-ACP (n-C10:0ACP) + H+ + Malonyl-[acyl-carrier protein] -> 3-Oxododecanoyl-[acyl-carrier protein] + acyl carrier protein + CO2 | cytosol | 2.3.1.86 | - | -
3OAR120: 3-oxoacyl-[acyl-carrier-protein] reductase (n-C12:0) | 3-Oxododecanoyl-[acyl-carrier protein] + H+ + NADPH <-> (R)-3-Hydroxydodecanoyl-[acyl-carrier protein] + NADP+ | cytosol | 1.1.1.100, 2.3.1.-, 2.3.1.85 | 6666666.58915.peg.1350 | -
3HAD120: 3-hydroxyacyl-[acyl-carrier-protein] dehydratase (n-C12:0) | (R)-3-Hydroxydodecanoyl-[acyl-carrier protein] -> H2O + trans-Dodec-2-enoyl-[acyl-carrier protein] | cytosol | 2.3.1.-, 2.3.1.85, 2.3.1.86 | - | -
EAR120x: enoyl-[acyl-carrier-protein] reductase (NADH) (n-C12:0) | H+ + NADH + trans-Dodec-2-enoyl-[acyl-carrier protein] -> Dodecanoyl-ACP (n-C12:0ACP) + NAD+ | cytosol | 2.3.1.- | - | -

Genes: 6666666.58915.peg.1350, 6666666.58915.peg.429, 6666666.58915.peg.1051, 6666666.58915.peg.1984, 6666666.58915.peg.625, 6666666.58915.peg.94